Pathway: Metabolic pathways - Microbulbifer sp. THAF38 (part 5 of 8)
KEGG pathway mict01100
Organism: Microbulbifer sp. THAF38 (Prokaryotes > Bacteria > other Gammaproteobacteria > Microbulbifer)
Projected from a reference pathway through KEGG orthologs, so not all of it need apply to this organism.

[Tyrosine degradation, tyrosine => homogentisate (module M00044, partly present)]
5) 4-Fumarylacetoacetate <=> Acetoacetate + Fumarate. Acetoacetate + Fumarate <=> 4-Fumarylacetoacetate + H2O (R01364, EC 3.7.1.2). Catalysed by fumarylacetoacetate (FAA) hydrolase: FIU95_00500.

[Pyrimidine deoxyribonucleotide biosynthesis, UDP => dTTP (module M00938, partly present)]
1) UDP <=> dUDP. Reaction R02018 (nrdA, nrdB), as in step 7 of module M00053.
2) dUDP <=> dUTP. Reaction R02331 (ndk), as in step 8 of module M00053.
3) dUTP <=> dUMP. Reaction R02100. No gene is listed for this step.
4) dUMP <=> dTMP. dUMP + 5,10-Methylenetetrahydrofolate <=> Dihydrofolate + dTMP (R02101, EC 2.1.1.45). Catalysed by thymidylate synthase: thyA (FIU95_19100).
5) dTMP <=> dTDP. ATP + dTMP <=> ADP + dTDP (R02094, EC 2.7.4.9). Catalysed by dTMP kinase: tmk (FIU95_09060).
6) dTDP <=> dTTP. ATP + dTDP <=> ADP + dTTP (R02093, EC 2.7.4.6). Catalysed by nucleoside-diphosphate kinase: ndk.

[Ascorbate biosynthesis, animals, glucose-1P => ascorbate (module M00129, partly present)]
1) D-Glucose 1-phosphate <=> UDP-glucose. Reaction R00289 (gtaB, galU), as in step 3 of module M00549.
2) UDP-glucose <=> UDP-glucuronate. UDP-glucose + H2O + 2 NAD+ <=> UDP-glucuronate + 2 NADH + 2 H+ (R00286, EC 1.1.1.22). Catalysed by UDPglucose 6-dehydrogenase: ywqF (FIU95_19000).
3) UDP-glucuronate <=> beta-D-Glucuronoside. Reaction R01383. No gene is listed for this step.
4) beta-D-Glucuronoside <=> D-Glucuronate. Reaction R01478. No gene is listed for this step.
5) D-Glucuronate <=> L-Gulonate. Reaction R01481. No gene is listed for this step.
6) L-Gulonate <=> L-Gulono-1,4-lactone. L-Gulono-1,4-lactone + H2O <=> L-Gulonate (R02933, EC 3.1.1.17). Catalysed by gluconolactonase: gnl1 (FIU95_05825), gnl2 (FIU95_11080).
7) L-Gulono-1,4-lactone => Ascorbate. L-Gulono-1,4-lactone + Oxygen <=> L-xylo-Hexulonolactone + Hydrogen peroxide (R03184, EC 1.1.3.8). Catalysed by L-gulonolactone oxidase: FIU95_07405. Then: Ascorbate <=> L-xylo-Hexulonolactone (R00647). Non-enzymatic. Alternatively: L-Gulono-1,4-lactone + Oxygen <=> Ascorbate + Hydrogen peroxide (R10053, EC 1.1.3.8). Catalysed by L-gulonolactone oxidase: FIU95_07405.

[Assimilatory sulfate reduction, sulfate => H2S (module M00176, partly present)]
1) Sulfate <=> Adenylyl sulfate. ATP + Sulfate <=> Diphosphate + Adenylyl sulfate (R00529, EC 2.7.7.4). Catalysed by sulfate adenylyltransferase: sat (FIU95_15780).
2) Adenylyl sulfate <=> 3'-Phosphoadenylyl sulfate. ATP + Adenylyl sulfate <=> ADP + 3'-Phosphoadenylyl sulfate (R00509, EC 2.7.1.25). Catalysed by adenylylsulfate kinase: cysC (FIU95_08555).
3) 3'-Phosphoadenylyl sulfate <=> Sulfite. Thioredoxin + 3'-Phosphoadenylyl sulfate <=> Thioredoxin disulfide + Sulfite + Adenosine 3',5'-bisphosphate (R02021, EC 1.8.4.8). Catalysed by phosphoadenosine phosphosulfate reductase: cysH (FIU95_00035).
4) Sulfite <=> Hydrogen sulfide. Hydrogen sulfide + 3 NADP+ + 3 H2O <=> Sulfite + 3 NADPH + 3 H+ (R00858, EC 1.8.1.2). Catalysed by sulfite reductase (NADPH) hemoprotein beta-component: sir (FIU95_11650).

[Adenine ribonucleotide degradation, AMP => Urate (module M00958, partly present)]
1) AMP <=> IMP. Reaction R00181. No gene is listed for this step.
2) IMP <=> Inosine. IMP + H2O <=> Inosine + Orthophosphate (R01126, EC 3.1.3.5, 3.1.3.-). Catalysed by 5'-nucleotidase: FIU95_09140, FIU95_11310; GMP/IMP 5'-nucleotidase: yrfG (FIU95_19800).
3) From the substrate of step 1: AMP <=> Adenosine. AMP + H2O <=> Adenosine + Orthophosphate (R00183, EC 3.1.3.5). Catalysed by 5'-nucleotidase: FIU95_09140, FIU95_11310.
4) Adenosine <=> Inosine. Adenosine + H2O <=> Inosine + Ammonia (R01560, EC 3.5.4.4). Catalysed by purine-nucleoside/S-methyl-5'-thioadenosine phosphorylase / adenosine deaminase: yfiH (FIU95_02740).
5) Inosine <=> Hypoxanthine. Inosine + Orthophosphate <=> Hypoxanthine + alpha-D-Ribose 1-phosphate (R01863, EC 2.4.2.1). Catalysed by purine-nucleoside/S-methyl-5'-thioadenosine phosphorylase / adenosine deaminase: yfiH.
6) Hypoxanthine <=> Xanthine. Reaction R01768 or R01769. No gene is listed for this step.
7) Xanthine <=> Urate. Reaction R02103 or R02107. No gene is listed for this step.

[GABA (gamma-Aminobutyrate) shunt (module M00027, partly present)]
1) L-Glutamate <=> 4-Aminobutanoate. L-Glutamate <=> 4-Aminobutanoate + CO2 (R00261, EC 4.1.1.15). Catalysed by glutamate decarboxylase: gadB.
2) 4-Aminobutanoate <=> Succinate semialdehyde. Reaction R01648 or R10178. No gene is listed for this step.
3) Succinate semialdehyde <=> Succinate. Succinate semialdehyde + NAD+ + H2O <=> Succinate + NADH + H+ (R00713, EC 1.2.1.16). Catalysed by succinate-semialdehyde dehydrogenase / glutarate-semialdehyde dehydrogenase: davD (FIU95_04725), gabD1 (FIU95_10035), gabD2 (FIU95_19360). Alternatively: Succinate semialdehyde + NADP+ + H2O <=> Succinate + NADPH + H+ (R00714, EC 1.2.1.16, 1.2.1.79). Catalysed by succinate-semialdehyde dehydrogenase / glutarate-semialdehyde dehydrogenase: davD, gabD1, gabD2.

[C1-unit interconversion, prokaryotes (module M00140, partly present)]
1) Tetrahydrofolate <=> 5,10-Methylenetetrahydrofolate. Reaction R00945 (glyA2), as in step 1 of module M00346.
2) 5,10-Methylenetetrahydrofolate <=> 5,10-Methenyltetrahydrofolate. 5,10-Methylenetetrahydrofolate + NADP+ <=> 5,10-Methenyltetrahydrofolate + NADPH (R01220, EC 1.5.1.5). Catalysed by methylenetetrahydrofolate dehydrogenase (NADP+) / methenyltetrahydrofolate cyclohydrolase: folD (FIU95_08365).
3) 5,10-Methenyltetrahydrofolate <=> 10-Formyltetrahydrofolate. 5,10-Methenyltetrahydrofolate + H2O <=> 10-Formyltetrahydrofolate + H+ (R01655, EC 3.5.4.9). Catalysed by methylenetetrahydrofolate dehydrogenase (NADP+) / methenyltetrahydrofolate cyclohydrolase: folD.
4) 10-Formyltetrahydrofolate <=> Tetrahydrofolate. Reaction R00943. No gene is listed for this step.

[C4-dicarboxylic acid cycle, phosphoenolpyruvate carboxykinase type (module M00170, partly present)]
1) Phosphoenolpyruvate <=> Oxaloacetate. Reaction R00345 (ppc), as in step 3 of module M00173.
2) Oxaloacetate <=> L-Aspartate. L-Aspartate + 2-Oxoglutarate <=> Oxaloacetate + L-Glutamate (R00355, EC 2.6.1.1). Catalysed by aspartate aminotransferase: aspC1.
3) L-Aspartate <=> Oxaloacetate. Reaction R00355 (aspC1), as in step 2 of module M00170.
4) Oxaloacetate <=> Phosphoenolpyruvate. ATP + Oxaloacetate <=> ADP + Phosphoenolpyruvate + CO2 (R00341, EC 4.1.1.49). Catalysed by phosphoenolpyruvate carboxykinase (ATP): pckA (FIU95_19825).

[Isoleucine biosynthesis, pyruvate => 2-oxobutanoate (module M00535, partly present)]
1) Pyruvate <=> (R)-2-Methylmalate. Reaction R07399. No gene is listed for this step.
2) (R)-2-Methylmalate <=> 2-Methylmaleate. (R)-2-Methylmalate <=> 2-Methylmaleate + H2O (R03896, EC 4.2.1.35). Catalysed by 3-isopropylmalate/(R)-2-methylmalate dehydratase large subunit: leuC; 3-isopropylmalate/(R)-2-methylmalate dehydratase small subunit: leuD1.
3) 2-Methylmaleate <=> D-erythro-3-Methylmalate. 2-Methylmaleate + H2O <=> D-erythro-3-Methylmalate (R03898, EC 4.2.1.35). Catalysed by 3-isopropylmalate/(R)-2-methylmalate dehydratase large subunit: leuC; 3-isopropylmalate/(R)-2-methylmalate dehydratase small subunit: leuD1.
4) D-erythro-3-Methylmalate <=> 2-Oxobutanoate. 2-Oxobutanoate + CO2 + NADH + H+ <=> D-erythro-3-Methylmalate + NAD+ (R00994, EC 1.1.1.85). Catalysed by 3-isopropylmalate dehydrogenase: leuB.

[Thiamine salvage pathway, HMP/HET => TMP (module M00899, partly present)]
1) 5-(2-Hydroxyethyl)-4-methylthiazole <=> 4-Methyl-5-(2-phosphooxyethyl)thiazole. Reaction R04448. No gene is listed for this step.
2) New starting compound: 4-Amino-5-hydroxymethyl-2-methylpyrimidine <=> 4-Amino-2-methyl-5-(phosphooxymethyl)pyrimidine. ATP + 4-Amino-5-hydroxymethyl-2-methylpyrimidine <=> ADP + 4-Amino-2-methyl-5-(phosphooxymethyl)pyrimidine (R03471, EC 2.7.1.49). Catalysed by hydroxymethylpyrimidine/phosphomethylpyrimidine kinase: thiD; hydroxymethylpyrimidine kinase / phosphomethylpyrimidine kinase / thiamine-phosphate diphosphorylase: thiE.
3) 4-Amino-2-methyl-5-(phosphooxymethyl)pyrimidine <=> 4-Amino-5-hydroxymethyl-2-methylpyrimidine diphosphate. Reaction R04509 (thiD, thiE), as in step 7 of module M00895.
4) 4-Amino-5-hydroxymethyl-2-methylpyrimidine diphosphate + 4-Methyl-5-(2-phosphooxyethyl)thiazole <=> Thiamin monophosphate. 4-Amino-5-hydroxymethyl-2-methylpyrimidine diphosphate + 4-Methyl-5-(2-phosphooxyethyl)thiazole <=> Diphosphate + Thiamin monophosphate (R03223, EC 2.5.1.3). Catalysed by hydroxymethylpyrimidine kinase / phosphomethylpyrimidine kinase / thiamine-phosphate diphosphorylase: thiE.

[C10-C20 isoprenoid biosynthesis, bacteria (module M00364, partly present)]
1) Dimethylallyl diphosphate + Isopentenyl diphosphate <=> Geranyl diphosphate. Dimethylallyl diphosphate + Isopentenyl diphosphate <=> Diphosphate + Geranyl diphosphate (R01658, EC 2.5.1.1). Catalysed by farnesyl diphosphate synthase: ispA (FIU95_17710).
2) Geranyl diphosphate + Isopentenyl diphosphate <=> trans,trans-Farnesyl diphosphate. Geranyl diphosphate + Isopentenyl diphosphate <=> Diphosphate + trans,trans-Farnesyl diphosphate (R02003, EC 2.5.1.10). Catalysed by farnesyl diphosphate synthase: ispA.
3) trans,trans-Farnesyl diphosphate + Isopentenyl diphosphate <=> Geranylgeranyl diphosphate. Reaction R02061. No gene is listed for this step.

[Methionine degradation (module M00035, partly present)]
1) L-Methionine <=> S-Adenosyl-L-methionine. Orthophosphate + Diphosphate + S-Adenosyl-L-methionine <=> ATP + L-Methionine + H2O (R00177, EC 2.5.1.6). Catalysed by S-adenosylmethionine synthetase: rmlD2 (FIU95_04525), metK (FIU95_20330).
2) S-Adenosyl-L-methionine <=> S-Adenosyl-L-homocysteine. Reaction R04858. No gene is listed for this step.
3) S-Adenosyl-L-homocysteine <=> L-Homocysteine. S-Adenosyl-L-homocysteine + H2O <=> Adenosine + L-Homocysteine (R00192, EC 3.13.2.1). Catalysed by adenosylhomocysteinase: ahcY (FIU95_20325).
4) L-Serine + L-Homocysteine <=> L-Cystathionine. Reaction R01290. No gene is listed for this step.

[Tyrosine biosynthesis, chorismate => arogenate => tyrosine (module M00040, partly present)]
1) Chorismate <=> Prephenate (R01715, EC 5.4.99.5). Catalysed by chorismate mutase / prephenate dehydratase: pheA (FIU95_07150).
2) Prephenate <=> L-Arogenate. Reaction R01731. No gene is listed for this step.
3) L-Arogenate <=> L-Tyrosine. L-Arogenate + NAD+ <=> L-Tyrosine + CO2 + NADH + H+ (R00732, EC 1.3.1.43). Catalysed by cyclohexadieny/prephenate dehydrogenase / 3-phosphoshikimate 1-carboxyvinyltransferase: aroA.

[Acylglycerol degradation (module M00098, partly present)]
1) Triacylglycerol <=> 1,2-Diacyl-sn-glycerol. Triacylglycerol + H2O <=> 1,2-Diacyl-sn-glycerol + Fatty acid (R02250, EC 3.1.1.3). Catalysed by triacylglycerol lipase: FIU95_19440.
2) 1,2-Diacyl-sn-glycerol <=> 1-Acylglycerol. 1,2-Diacyl-sn-glycerol + H2O <=> 1-Acylglycerol + Fatty acid (R02687, EC 3.1.1.3). Catalysed by triacylglycerol lipase: FIU95_19440.
3) 1-Acylglycerol <=> Glycerol. Reaction R01351. No gene is listed for this step.

[Assimilatory nitrate reduction, nitrate => ammonia (module M00531, partly present)]
1) Nitrate <=> Nitrite. Nitrite + Acceptor + H2O <=> Nitrate + Reduced acceptor (R00798, EC 1.7.99.-). Catalysed by assimilatory nitrate reductase catalytic subunit: nasA (FIU95_17070).
2) Nitrite <=> Ammonia. Ammonia + 3 NAD+ + 2 H2O <=> Nitrite + 3 NADH + 3 H+ (R00787, EC 1.7.1.15). Catalysed by nitrite reductase (NADH) large subunit: nasD2 (FIU95_17060); nitrite reductase (NADH) small subunit: nirD (FIU95_17065).

[Guanine ribonucleotide degradation, GMP => Urate (module M00959, partly present)]
1) GMP <=> Guanosine. GMP + H2O <=> Guanosine + Orthophosphate (R01227, EC 3.1.3.5, 3.1.3.-). Catalysed by 5'-nucleotidase: FIU95_09140, FIU95_11310; GMP/IMP 5'-nucleotidase: yrfG.
2) Guanosine <=> Guanine. Guanosine + Orthophosphate <=> Guanine + alpha-D-Ribose 1-phosphate (R02147, EC 2.4.2.1). Catalysed by purine-nucleoside/S-methyl-5'-thioadenosine phosphorylase / adenosine deaminase: yfiH.
3) Guanine <=> Xanthine. Reaction R01676. No gene is listed for this step.
4) Xanthine <=> Urate. Reaction R02103 or R02107. No gene is listed for this step.

[GDP-DDmanHep biosynthesis, sedoheptulose-7P => GDP-DDmanHep (module M01028, partly present)]
1) Sedoheptulose 7-phosphate <=> D-glycero-alpha-D-manno-Heptose 7-phosphate (R09769, EC 5.3.1.28). Catalysed by D-sedoheptulose 7-phosphate isomerase: gmhA (FIU95_15630).
2) D-glycero-alpha-D-manno-Heptose 7-phosphate <=> D-glycero-alpha-D-manno-Heptose 1,7-bisphosphate. Reaction R09770. No gene is listed for this step.
3) D-glycero-alpha-D-manno-Heptose 1,7-bisphosphate <=> D-glycero-alpha-D-manno-Heptose 1-phosphate. D-glycero-alpha-D-manno-Heptose 1,7-bisphosphate + H2O <=> D-glycero-alpha-D-manno-Heptose 1-phosphate + Orthophosphate (R09771, EC 3.1.3.83). Catalysed by D-glycero-D-manno-heptose 1,7-bisphosphate phosphatase: FIU95_00070.
4) D-glycero-alpha-D-manno-Heptose 1-phosphate <=> GDP-D-glycero-alpha-D-manno-heptose. Reaction R09772. No gene is listed for this step.

[Dimethylsulfoniopropionate (DMSP) degradation, demethylation pathway, DMSP => methanethiol (module M00990, partly present)]
1) S,S-Dimethyl-beta-propiothetin <=> 3-(Methylthio)propanoate. Reaction R10333. No gene is listed for this step.
2) 3-(Methylthio)propanoate <=> 3-(Methylthio)propanoyl-CoA. ATP + 3-(Methylthio)propanoate + CoA <=> AMP + Diphosphate + 3-(Methylthio)propanoyl-CoA (R10820, EC 6.2.1.44). Catalysed by 3-(methylthio)propionyl---CoA ligase: FIU95_03280.
3) 3-(Methylthio)propanoyl-CoA <=> 3-(Methylthio)acryloyl-CoA. 3-(Methylthio)propanoyl-CoA + Acceptor <=> 3-(Methylthio)acryloyl-CoA + Reduced acceptor (R11130, EC 1.3.99.41). Catalysed by 3-(methylsulfanyl)propanoyl-CoA dehydrogenase: mmgC2 (FIU95_01730), mmgC3 (FIU95_13210).
4) 3-(Methylthio)acryloyl-CoA <=> Methanethiol + Acetaldehyde. Reaction R10936. No gene is listed for this step.

[Further reactions]
  (25R)-3alpha,7alpha,12alpha-Trihydroxy-5beta-cholestan-26-oyl-CoA <=> (25S)-3alpha,7alpha,12alpha-Trihydroxy-5beta-cholestan-26-oyl-CoA (R08734, EC 5.1.99.4). Catalysed by alpha-methylacyl-CoA racemase: bbsF3 (FIU95_19275).
  (25R)-3alpha,7alpha-Dihydroxy-5beta-cholestanoyl-CoA <=> (25S)-3alpha,7alpha-Dihydroxy-5beta-cholestanoyl-CoA (R08739, EC 5.1.99.4). Catalysed by alpha-methylacyl-CoA racemase: bbsF3.
  Delta7-Avenasterol <=> 5-Dehydroavenasterol. Delta7-Avenasterol + 2 Ferrocytochrome b5 + Oxygen + 2 H+ <=> 5-Dehydroavenasterol + 2 Ferricytochrome b5 + 2 H2O (R07486, EC 1.14.19.20). Catalysed by Delta7-sterol 5-desaturase: FIU95_03565.
  Episterol <=> 5-Dehydroepisterol. Episterol + 2 Ferrocytochrome b5 + Oxygen + 2 H+ <=> 5-Dehydroepisterol + 2 Ferricytochrome b5 + 2 H2O (R07491, EC 1.14.19.20). Catalysed by Delta7-sterol 5-desaturase: FIU95_03565.
  3-Oxopropanoate <=> 3-Hydroxypropanoate. 3-Hydroxypropanoate + NADP+ <=> 3-Oxopropanoate + NADPH + H+ (R09289, EC 1.1.1.-). Catalysed by 3-hydroxypropanoate dehydrogenase: rutE (FIU95_08215).
  3-Hydroxypropionyl-CoA <=> Propenoyl-CoA. 3-Hydroxypropionyl-CoA <=> Propenoyl-CoA + H2O (R03045, EC 4.2.1.17). Catalysed by 3-hydroxyacyl-CoA dehydrogenase / enoyl-CoA hydratase / 3-hydroxybutyryl-CoA epimerase: fadJ; 3-hydroxyacyl-CoA dehydrogenase / enoyl-CoA hydratase / 3-hydroxybutyryl-CoA epimerase / enoyl-CoA isomerase: fadB2.
  Propenoyl-CoA <=> Propanoyl-CoA. Propanoyl-CoA + NADP+ <=> Propenoyl-CoA + NADPH + H+ (R00919, EC 1.3.1.-). Catalysed by acrylyl-CoA reductase (NADPH): yhfP (FIU95_12945).
  (3S)-Citramalyl-CoA <=> Acetyl-CoA + Pyruvate (R00237, EC 4.1.3.25). Catalysed by (S)-citramalyl-CoA lyase: citE1 (FIU95_07930), citE2 (FIU95_13375).
  7,9,12-Octaketide intermediate 3 <=> Octaketide bicyclic intermediate. 7,9,12-Octaketide intermediate 3 <=> Octaketide bicyclic intermediate + H2O (R09305, EC 4.-.-.-). Catalysed by cyclase: cphA (FIU95_17130).
  Lathosterol <=> 7-Dehydrocholesterol. Lathosterol + 2 Ferrocytochrome b5 + Oxygen + 2 H+ <=> 7-Dehydrocholesterol + 2 Ferricytochrome b5 + 2 H2O (R07215, EC 1.14.19.20). Catalysed by Delta7-sterol 5-desaturase: FIU95_03565.
  4-Hydroxy-2-oxopentanoate <=> Pyruvate + Acetaldehyde. Acetaldehyde + Pyruvate <=> 4-Hydroxy-2-oxopentanoate (R00750, EC 4.1.3.39). Catalysed by 4-hydroxy 2-oxovalerate aldolase: FIU95_04285.
  3-Oxo-OPC8-CoA <=> OPC6-CoA. OPC6-CoA + Acetyl-CoA <=> CoA + 3-Oxo-OPC8-CoA (R07891, EC 2.3.1.16). Catalysed by acetyl-CoA acyltransferase: fadA2.
  3-Oxo-OPC6-CoA <=> OPC4-CoA. OPC4-CoA + Acetyl-CoA <=> CoA + 3-Oxo-OPC6-CoA (R07895, EC 2.3.1.16). Catalysed by acetyl-CoA acyltransferase: fadA2.
  3-Oxo-OPC4-CoA <=> (+)-7-Isojasmonic acid CoA. (+)-7-Isojasmonic acid CoA + Acetyl-CoA <=> CoA + 3-Oxo-OPC4-CoA (R07899, EC 2.3.1.16). Catalysed by acetyl-CoA acyltransferase: fadA2.
  2-Oxoglutarate <=> L-Glutamate. L-Glutamate + NADP+ + H2O <=> 2-Oxoglutarate + Ammonia + NADPH + H+ (R00248, EC 1.4.1.13). Catalysed by glutamate synthase (NADPH) large chain: gltB (FIU95_01090); glutamate synthase (NADPH) small chain: gltD (FIU95_01095).
  D-Erythrose 4-phosphate + Glycerone phosphate <=> Sedoheptulose 1,7-bisphosphate. Sedoheptulose 1,7-bisphosphate <=> Glycerone phosphate + D-Erythrose 4-phosphate (R01829, EC 4.1.2.13). Catalysed by fructose-bisphosphate aldolase, class I: fda1; fructose-bisphosphate aldolase, class II: fda2.
  5'-Methylthioadenosine <=> S-Methyl-5-thio-D-ribose 1-phosphate. 5'-Methylthioadenosine + Orthophosphate <=> Adenine + S-Methyl-5-thio-D-ribose 1-phosphate (R01402, EC 2.4.2.28). Catalysed by 5'-methylthioadenosine phosphorylase: mtnP (FIU95_15230); purine-nucleoside/S-methyl-5'-thioadenosine phosphorylase / adenosine deaminase: yfiH.
  trans-Anhydromevalonate 5-phosphate <=> Isopentenyl phosphate. trans-Anhydromevalonate 5-phosphate <=> Isopentenyl phosphate + CO2 (R12895, EC 4.1.1.126). Catalysed by flavin prenyltransferase: FIU95_16570.
  5-Oxopentanoate <=> Glutarate. 5-Oxopentanoate + NAD+ + H2O <=> Glutarate + NADH + H+ (R02401, EC 1.2.1.20). Catalysed by succinate-semialdehyde dehydrogenase / glutarate-semialdehyde dehydrogenase: davD, gabD1, gabD2.
  Glutarate <=> Glutaryl-CoA. Glutarate + Succinyl-CoA <=> Glutaryl-CoA + Succinate (R13035, EC 2.8.3.-). Catalysed by glutaryl-CoA transferase: frc (FIU95_10900).
  Glutaryl-CoA <=> Crotonoyl-CoA. Glutaryl-CoA + Electron-transferring flavoprotein <=> Crotonoyl-CoA + Reduced electron-transferring flavoprotein + CO2 (R02488, EC 1.3.8.6). Catalysed by glutaryl-CoA dehydrogenase: acdA1 (FIU95_10945).
  1,4-Dihydroxy-2-naphthoyl-CoA <=> 1,4-Dihydroxy-2-naphthoate. 1,4-Dihydroxy-2-naphthoyl-CoA + H2O <=> 1,4-Dihydroxy-2-naphthoate + CoA (R07262, EC 3.1.2.28). Catalysed by 1,4-dihydroxy-2-naphthoyl-CoA hydrolase: FIU95_18370.
  L-Lysine <=> D-Lysine (R00460, EC 5.1.1.10). Catalysed by amino-acid racemase: FIU95_04780.
  (R)-2-Hydroxyglutarate <=> 2-Oxoglutarate (R13036, EC 1.1.-.-). Catalysed by (R)-2-hydroxyglutarate dehydrogenase: FIU95_03485.
  Hydrogenobyrinate a,c diamide <=> Cob(II)yrinate a,c diamide. Hydrogenobyrinate a,c diamide + Cobalt ion + ATP + H2O <=> Cob(II)yrinate a,c diamide + Orthophosphate + ADP + H+ (R05227, EC 6.6.1.2). Catalysed by cobaltochelatase CobN: cobN (FIU95_12265); cobaltochelatase CobS: cobS (FIU95_21360).
  2-Phosphoglycolate <=> Glycolate. 2-Phosphoglycolate + H2O <=> Glycolate + Orthophosphate (R01334, EC 3.1.3.18). Catalysed by phosphoglycolate phosphatase: ppaX (FIU95_09005).
  D-Glycerate <=> 3-Phospho-D-glycerate. ATP + D-Glycerate <=> ADP + 3-Phospho-D-glycerate (R01514, EC 2.7.1.31). Catalysed by D-glycerate 3-kinase: FIU95_03230.
  D-Ribulose 1-phosphate <=> Glycerone phosphate. D-Ribulose 1-phosphate <=> Glycerone phosphate + Glycolaldehyde (R12696, EC 4.1.2.17). Catalysed by L-fuculose-phosphate aldolase: novR1 (FIU95_01540).
  Demethylmenaquinol <=> Menaquinol. Demethylmenaquinol + S-Adenosyl-L-methionine <=> Menaquinol + S-Adenosyl-L-homocysteine (R09736, EC 2.1.1.163). Catalysed by demethylmenaquinone methyltransferase / 2-methoxy-6-polyprenyl-1,4-benzoquinol methylase: ubiE3.
  Cob(II)yrinate a,c diamide <=> Adenosyl cobyrinate a,c diamide. 2 ATP + 2 Cob(II)yrinate a,c diamide + [Reduced NADPH---hemoprotein reductase] <=> 2 Triphosphate + 2 Adenosyl cobyrinate a,c diamide + [Oxidized NADPH---hemoprotein reductase] (R12184, EC 2.5.1.17). Catalysed by cob(I)alamin adenosyltransferase: btuR (FIU95_17930).
  4-Methylbenzyl alcohol <=> p-Tolualdehyde. 4-Methylbenzyl alcohol + NAD+ <=> p-Tolualdehyde + NADH + H+ (R05282, EC 1.1.1.90). Catalysed by aryl-alcohol dehydrogenase: xylB (FIU95_14060).
  2-Methylbenzyl alcohol <=> 2-Methylbenzaldehyde. 2-Methylbenzyl alcohol + NAD+ <=> 2-Methylbenzaldehyde + NADH + H+ (R05348, EC 1.1.1.90). Catalysed by aryl-alcohol dehydrogenase: xylB.
  3-Methylbenzyl alcohol <=> 3-Methylbenzaldehyde. 3-Methylbenzyl alcohol + NAD+ <=> 3-Methylbenzaldehyde + NADH + H+ (R05347, EC 1.1.1.90). Catalysed by aryl-alcohol dehydrogenase: xylB.
  5-Carboxy-2-pentenoyl-CoA <=> (3S)-3-Hydroxyadipyl-CoA. 5-Carboxy-2-pentenoyl-CoA + H2O <=> (3S)-3-Hydroxyadipyl-CoA (R06942, EC 4.2.1.17). Catalysed by 3-hydroxyacyl-CoA dehydrogenase / enoyl-CoA hydratase / 3-hydroxybutyryl-CoA epimerase: fadJ; 3-hydroxyacyl-CoA dehydrogenase / enoyl-CoA hydratase / 3-hydroxybutyryl-CoA epimerase / enoyl-CoA isomerase: fadB2.
  (3S)-3-Hydroxyadipyl-CoA <=> 3-Oxoadipyl-CoA. (3S)-3-Hydroxyadipyl-CoA + NAD+ <=> 3-Oxoadipyl-CoA + NADH + H+ (R06941, EC 1.1.1.35). Catalysed by 3-hydroxyacyl-CoA dehydrogenase / enoyl-CoA hydratase / 3-hydroxybutyryl-CoA epimerase: fadJ; 3-hydroxyacyl-CoA dehydrogenase / enoyl-CoA hydratase / 3-hydroxybutyryl-CoA epimerase / enoyl-CoA isomerase: fadB2.
  3-Oxoadipyl-CoA <=> Succinyl-CoA. Succinyl-CoA + Acetyl-CoA <=> CoA + 3-Oxoadipyl-CoA (R00829, EC 2.3.1.16). Catalysed by acetyl-CoA acyltransferase: fadA2.
  Coproporphyrin III <=> Fe-coproporphyrin III. Fe-coproporphyrin III + 2 H+ <=> Coproporphyrin III + Fe2+ (R11329, EC 4.99.1.9). Catalysed by protoporphyrin/coproporphyrin ferrochelatase: hemH.
  L-Tryptophan <=> L-Formylkynurenine. L-Tryptophan + Oxygen <=> L-Formylkynurenine (R00678, EC 1.13.11.11). Catalysed by tryptophan 2,3-dioxygenase: kynA (FIU95_03255).
  Pyruvate <=> L-Alanine. L-Alanine + 2-Oxoglutarate <=> Pyruvate + L-Glutamate (R00258, EC 2.6.1.2). Catalysed by alanine-synthesizing transaminase: alaA (FIU95_13870).
  N-Acetyl-L-citrulline <=> L-Citrulline. N-Acetyl-L-citrulline + H2O <=> Acetate + L-Citrulline (R09107, EC 3.5.1.16). Catalysed by acetylornithine deacetylase: argE.
  Anthraniloyl-CoA <=> 2-Methylquinolin-4-ol. Anthraniloyl-CoA + 2 Malonyl-CoA <=> 2-Methylquinolin-4-ol + 3 CO2 + 3 CoA (R12049, EC 2.3.1.-). Catalysed by acyl carrier protein: acpP (FIU95_09040).
  Indoleglycerol phosphate <=> Indole. Indoleglycerol phosphate <=> Indole + D-Glyceraldehyde 3-phosphate (R02340, EC 4.2.1.20). Catalysed by tryptophan synthase alpha chain: trpA; tryptophan synthase beta chain: trpB.
  Acetate <=> Acetyl-CoA. ATP + Acetate + CoA <=> AMP + Diphosphate + Acetyl-CoA (R00235, EC 6.2.1.1). Catalysed by acetyl-CoA synthetase: acsA1 (FIU95_01485).
  5,10-Methylenetetrahydrofolate <=> 5-Methyltetrahydrofolate. 5-Methyltetrahydrofolate + NAD+ <=> 5,10-Methylenetetrahydrofolate + NADH + H+ (R07168, EC 1.5.1.54). Catalysed by methylenetetrahydrofolate reductase (NADH): metF (FIU95_20320).
  Thiamin monophosphate <=> Thiamine. Thiamin monophosphate + H2O <=> Thiamine + Orthophosphate (R02135, EC 3.1.3.1, 3.1.3.100). Catalysed by alkaline phosphatase: phoA1, phoA2; ribosome biogenesis GTPase / thiamine phosphate phosphatase: rsgA1 (FIU95_01120), rsgA2 (FIU95_17745).
  2-trans,6-trans-Farnesal <=> Farnesoic acid. 2-trans,6-trans-Farnesal + NAD+ + H2O <=> Farnesoic acid + NADH + H+ (R08146, EC 1.2.1.3). Catalysed by aldehyde dehydrogenase (NAD+): alkH (FIU95_05440), ald2 (FIU95_14300).
  3-Ureidopropionate <=> beta-Alanine. 3-Ureidopropionate + H2O <=> beta-Alanine + CO2 + Ammonia (R00905, EC 3.5.1.6). Catalysed by beta-ureidopropionase / N-carbamoyl-L-amino-acid hydrolase: amaB (FIU95_03260).
  (R)-3-Ureidoisobutyrate <=> (R)-3-Amino-2-methylpropanoate. (R)-3-Ureidoisobutyrate + H2O <=> (R)-3-Amino-2-methylpropanoate + CO2 + Ammonia (R04666, EC 3.5.1.6). Catalysed by beta-ureidopropionase / N-carbamoyl-L-amino-acid hydrolase: amaB.
  (S)-Allantoin <=> Allantoate. (S)-Allantoin + H2O <=> Allantoate (R02425, EC 3.5.2.5). Catalysed by allantoinase: pgdA1 (FIU95_06965).
  L-Threonine <=> 2-Oxobutanoate. L-Threonine <=> 2-Oxobutanoate + Ammonia (R00996, EC 4.3.1.19). Catalysed by threonine dehydratase: tdcB (FIU95_05445), ilvA (FIU95_19225).
  Ammonia <=> L-Glutamine. ATP + L-Glutamate + Ammonia <=> ADP + Orthophosphate + L-Glutamine (R00253, EC 6.3.1.2). Catalysed by glutamine synthetase: puuA1 (FIU95_07040), puuA2 (FIU95_09125), glnA1 (FIU95_16660), glnA2 (FIU95_19870).
  (2R)-3-Sulfolactate <=> 3-Sulfopyruvate. (2R)-3-Sulfolactate + NAD+ <=> 3-Sulfopyruvate + NADH + H+ (R07136, EC 1.1.1.37). Catalysed by malate dehydrogenase: mdh.
  Sedoheptulose 7-phosphate <=> D-glycero-beta-D-manno-Heptose 7-phosphate (R05645, EC 5.3.1.28). Catalysed by D-sedoheptulose 7-phosphate isomerase: gmhA.
  D-glycero-beta-D-manno-Heptose 1,7-bisphosphate <=> D-glycero-beta-D-manno-Heptose 1-phosphate. D-glycero-beta-D-manno-Heptose 1,7-bisphosphate + H2O <=> D-glycero-beta-D-manno-Heptose 1-phosphate + Orthophosphate (R05647, EC 3.1.3.82). Catalysed by D-glycero-D-manno-heptose 1,7-bisphosphate phosphatase: FIU95_00070.
  3-Oxopropanoate <=> Acetyl-CoA. 3-Oxopropanoate + CoA + NAD+ <=> Acetyl-CoA + CO2 + NADH + H+ (R00705, EC 1.2.1.18, 1.2.1.27). Catalysed by malonate-semialdehyde dehydrogenase (acetylating) / methylmalonate-semialdehyde dehydrogenase: mmsA1 (FIU95_13980), mmsA2 (FIU95_18685).
  3-Oxopropanoate <=> Acetyl-CoA. 3-Oxopropanoate + CoA + NADP+ <=> Acetyl-CoA + CO2 + NADPH + H+ (R00706, EC 1.2.1.18). Catalysed by malonate-semialdehyde dehydrogenase (acetylating) / methylmalonate-semialdehyde dehydrogenase: mmsA1, mmsA2.
  O-Phospho-L-homoserine <=> L-Threonine. O-Phospho-L-homoserine + H2O <=> L-Threonine + Orthophosphate (R01466, EC 4.2.3.1). Catalysed by threonine synthase: thrC (FIU95_06460).
  N-Acylsphingosine <=> Sphingosine. N-Acylsphingosine + H2O <=> Fatty acid + Sphingosine (R01494, EC 3.5.1.23). Catalysed by neutral ceramidase: FIU95_06840.
  5-Carboxymethyl-2-hydroxymuconate <=> 5-Carboxy-2-oxohept-3-enedioate (R04379, EC 5.3.3.10). Catalysed by 5-carboxymethyl-2-hydroxymuconate isomerase: hpcD (FIU95_15030).
  4'-Dephosphorylated 1-PEtN-KDO-lipid A <=> H. pylori KDO-lipid A. 4'-Dephosphorylated 1-PEtN-KDO-lipid A + H2O <=> H. pylori KDO-lipid A + (R)-3-(Tetradecanoyloxy)hexadecanoic acid (R12204, EC 3.1.1.-). Catalysed by lipid A 3-O-deacylase: FIU95_10560.
  L-Serine <=> Pyruvate. L-Serine <=> Pyruvate + Ammonia (R00220, EC 4.3.1.17, 4.3.1.19). Catalysed by L-serine dehydratase: sdaB (FIU95_11010); threonine dehydratase: tdcB, ilvA.
  3-Aminopropanal <=> beta-Alanine. 3-Aminopropanal + NAD+ + H2O <=> beta-Alanine + NADH + H+ (R00904, EC 1.2.1.3). Catalysed by aldehyde dehydrogenase (NAD+): alkH, ald2.
  8-Amino-7-(carboxyamino)nonanoate <=> Dethiobiotin. 8-Amino-7-(carboxyamino)nonanoate + ATP <=> Dethiobiotin + ADP + Orthophosphate (R12934, EC 6.3.3.3). Catalysed by dethiobiotin synthetase: bioD1.
  L-Histidine <=> Hercynine. L-Histidine + 3 S-Adenosyl-L-methionine + H+ <=> Hercynine + 3 S-Adenosyl-L-homocysteine (R01169, EC 2.1.1.44). Catalysed by L-histidine Nalpha-methyltransferase: egtD (FIU95_09385).
  1D-myo-Inositol 3-phosphate <=> myo-Inositol. 1D-myo-Inositol 3-phosphate + H2O <=> myo-Inositol + Orthophosphate (R01187, EC 3.1.3.25). Catalysed by myo-inositol-1(or 4)-monophosphatase: suhB (FIU95_04620).
  L-Arginine <=> Agmatine. L-Arginine <=> Agmatine + CO2 (R00566, EC 4.1.1.19). Catalysed by arginine decarboxylase: adiA (FIU95_08240); arginine decarboxylase: speA1 (FIU95_01450), speA2 (FIU95_16335).
  N4-Acetylaminobutanal <=> 4-Acetamidobutanoate. N4-Acetylaminobutanal + NAD+ + H2O <=> 4-Acetamidobutanoate + NADH + H+ (R05050, EC 1.2.1.3). Catalysed by aldehyde dehydrogenase (NAD+): alkH, ald2.
